Transport in Geodermatophilus obscurus DSM 43161
Subsystem of EMBL GEMs Geodermatophilus obscurus DSM 43161, a genome-scale metabolic model of Geodermatophilus obscurus DSM 43161. It holds 72 reactions and 61 genes.
The model file names no subsystems; reactions are grouped by the subsystem or pathway that their identifiers have in BiGG, VMH, KEGG or MetaCyc, so a group may be only a fragment of its pathway.

1. 2 Phosphoglycolate transport inout via proton symport
   H+ [extracellular space] + 2-Phosphoglycolate [extracellular space] ⇌ 2-Phosphoglycolate [cytosol] + H+ [cytosol]

2. L arabinitol transport via passive diffusion
   L Arabinitol [extracellular space] ⇌ L Arabinitol [cytosol]

3. 4 aminobenzoate extracellular to cytosol
   4-Aminobenzoate [extracellular space] ⇌ 4-Aminobenzoate [cytosol]

4. N-Acetyl-D-glucosamine transport via PEP:Pyr PTS
   Phosphoenolpyruvate [cytosol] + N-Acetyl-D-glucosamine [extracellular space] → N-Acetyl-D-glucosamine 6-phosphate [cytosol] + Pyruvate [cytosol]

5. ACYSBMNt
   Acetyl-cystine-bimane [cytosol] ⇌ Acetyl-cystine-bimane [extracellular space]

6. Adenosine transport in via proton symport
   Adenosine [extracellular space] + H+ [extracellular space] → Adenosine [cytosol] + H+ [cytosol]
   Genes: WP_083427336.1

7. Agmatine/putrescine antiporter (periplasm)
   Putrescine [cytosol] + Agmatine [periplasm] ⇌ Agmatine [cytosol] + Putrescine [periplasm]

8. L aspartate reversible transport via proton symport
   L-Aspartate [extracellular space] + H+ [extracellular space] ⇌ L-Aspartate [cytosol] + H+ [cytosol]
   Genes: WP_075013755.1

9. BMNt
   Bimane [cytosol] ⇌ Bimane [extracellular space]

10. Calcium efflux  via ABC system, EC 3.6.3, 3.6.3.8
   ATP [cytosol] + Calcium [cytosol] + H2O [cytosol] → ADP [cytosol] + H+ [cytosol] + Phosphate [cytosol] + Calcium [extracellular space]
   Genes: WP_075011952.1

11. Choline transport via ABC system
   ATP [cytosol] + H2O [cytosol] + Choline [extracellular space] → ADP [cytosol] + Choline [cytosol] + H+ [cytosol] + Phosphate [cytosol]
   Genes: WP_075012982.1 and WP_075013117.1 and WP_075013118.1 and WP_075013177.1

12. Chloride transport via proton antiport (2:1) (periplasm)
   H+ [cytosol] + 2 Chloride [extracellular space] ⇌ 2 Chloride [cytosol] + H+ [extracellular space]

13. L-carnitine transport via ABC system
   ATP [cytosol] + H2O [cytosol] + L-Carnitine [extracellular space] → ADP [cytosol] + L-Carnitine [cytosol] + H+ [cytosol] + Phosphate [cytosol]
   Genes: WP_075012982.1 and WP_075013117.1 and WP_075013118.1 and WP_075013177.1

14. Cytosine transport in via proton symport
   Cytosine [extracellular space] + H+ [extracellular space] → Cytosine [cytosol] + H+ [cytosol]
   Genes: WP_075015623.1 or WP_083427336.1

15. D-alanine transport via proton symport
   D-Alanine [extracellular space] + H+ [extracellular space] ⇌ D-Alanine [cytosol] + H+ [cytosol]
   Genes: WP_075015042.1

16. Dextrin transport in via proton symport
   H+ [extracellular space] + Dextrin [extracellular space] → H+ [cytosol] + Dextrin [cytosol]

17. Ethanolamine transport inout via proton symport
   Ethanolamine [extracellular space] + H+ [extracellular space] → Ethanolamine [cytosol] + H+ [cytosol]
   Genes: WP_075014828.1

18. Iron (II) transport via ABC system
   ATP [cytosol] + H2O [cytosol] + Fe2+ [extracellular space] → ADP [cytosol] + Fe2+ [cytosol] + H+ [cytosol] + Phosphate [cytosol]
   Genes: WP_075015822.1 or (WP_075013111.1 and WP_075015842.1)

19. Iron (III) transport via ABC system, EC 3.6.3.30
   ATP [cytosol] + H2O [cytosol] + Fe3+ [extracellular space] → ADP [cytosol] + Fe3+ [cytosol] + H+ [cytosol] + Phosphate [cytosol]
   Genes: WP_075013111.1 and WP_075015842.1

20. Iron  III  dicitrate transport via ABC system
   ATP [cytosol] + H2O [cytosol] + 2 Citrate [extracellular space] + Fe3+ [extracellular space] → ADP [cytosol] + 2 Citrate [cytosol] + Fe3+ [cytosol] + H+ [cytosol] + Phosphate [cytosol]
   Genes: WP_075012670.1 and WP_075013972.1 and WP_075014095.1

21. Folate transport via proton simport
   H+ [extracellular space] + Folate [extracellular space] ⇌ H+ [cytosol] + Folate [cytosol]

22. Formate transport in via proton symport
   Formate [extracellular space] + H+ [extracellular space] → Formate [cytosol] + H+ [cytosol]
   Genes: WP_075012513.1

23. D-fructose transport via PEP:Pyr PTS
   Phosphoenolpyruvate [cytosol] + D-Fructose [extracellular space] → D-Fructose 1-phosphate [cytosol] + Pyruvate [cytosol]
   Genes: WP_075014135.1 or (WP_075014135.1 and WP_075014250.1)

24. Fumarate reversible transport via symport
   Fumarate [extracellular space] + H+ [extracellular space] ⇌ Fumarate [cytosol] + H+ [cytosol]
   Genes: WP_075011685.1

25. D-glucose transport via ABC system, EC 3.6.3.17
   ATP [cytosol] + H2O [cytosol] + D-Glucose [extracellular space] → ADP [cytosol] + D-Glucose [cytosol] + H+ [cytosol] + Phosphate [cytosol]
   Genes: WP_075014800.1 and WP_075014801.1 and WP_075014802.1

26. D gluconate transport via proton symport
   H+ [extracellular space] + D Gluconate [extracellular space] → H+ [cytosol] + D Gluconate [cytosol]
   Genes: WP_075011548.1

27. D-gluconate transport via proton symport, reversible
   D-Gluconate [extracellular space] + H+ [extracellular space] ⇌ D-Gluconate [cytosol] + H+ [cytosol]
   Genes: WP_075011548.1

28. L-glutamine transport via ABC system, EC 3.6.3.21
   ATP [cytosol] + H2O [cytosol] + L-Glutamine [extracellular space] → ADP [cytosol] + L-Glutamine [cytosol] + H+ [cytosol] + Phosphate [cytosol]
   Genes: WP_075014785.1 and WP_075014786.1 and WP_075014787.1 and WP_075014788.1

29. L-glutamate transport via ABC system, EC 3.6.3.21
   ATP [cytosol] + H2O [cytosol] + L-Glutamate [extracellular space] → ADP [cytosol] + L-Glutamate [cytosol] + H+ [cytosol] + Phosphate [cytosol]
   Genes: WP_075013692.1 and WP_083427300.1

30. L glutamate transport via proton symport  reversible
   L-Glutamate [extracellular space] + H+ [extracellular space] ⇌ L-Glutamate [cytosol] + H+ [cytosol]
   Genes: WP_075013755.1

31. Glucan transport via ATP transporter
   ATP [cytosol] + H2O [cytosol] + Beta-1,3/1,4-glucan (Barley, n=6, Glc beta1->3,4 Glc) [extracellular space] → ADP [cytosol] + H+ [cytosol] + Phosphate [cytosol] + Beta-1,3/1,4-glucan (Barley, n=6, Glc beta1->3,4 Glc) [cytosol]

32. Glucan transport via ATP transporter
   ATP [cytosol] + H2O [cytosol] + Beta-1,3/1,4-glucan (Barley, n=4, Glc beta1->3,4 Glc) [extracellular space] → ADP [cytosol] + H+ [cytosol] + Phosphate [cytosol] + Beta-1,3/1,4-glucan (Barley, n=4, Glc beta1->3,4 Glc) [cytosol]

33. Na+/glutamate symport
   L-Glutamate [extracellular space] + Sodium [extracellular space] → L-Glutamate [cytosol] + Sodium [cytosol]
   Genes: WP_075013755.1

34. Glycine betaine transport via ABC system
   ATP [cytosol] + H2O [cytosol] + Glycine betaine [extracellular space] → ADP [cytosol] + Glycine betaine [cytosol] + H+ [cytosol] + Phosphate [cytosol]
   Genes: WP_075012982.1 and WP_075013117.1 and WP_075013118.1 and WP_075013177.1

35. Glycine betaine transport via proton symport, reversible
   Glycine betaine [extracellular space] + H+ [extracellular space] ⇌ Glycine betaine [cytosol] + H+ [cytosol]
   Genes: WP_083427663.1

36. Glycerol transport via uniport (facilitated diffusion)
   Glycerol [extracellular space] → Glycerol [cytosol]
   Genes: WP_075011879.1

37. L histidine reversible transport via proton symport
   H+ [extracellular space] + L-Histidine [extracellular space] ⇌ H+ [cytosol] + L-Histidine [cytosol]
   Genes: WP_075015631.1

38. Inosine transport in via proton symport
   H+ [extracellular space] + Inosine [extracellular space] → H+ [cytosol] + Inosine [cytosol]
   Genes: WP_083427336.1

39. Inositol transport in via proton symport
   H+ [extracellular space] + Myo-Inositol [extracellular space] ⇌ H+ [cytosol] + Myo-Inositol [cytosol]
   Genes: WP_075015188.1 or WP_083427081.1

40. Lactose transport via ABC system (import)
   ATP [cytosol] + H2O [cytosol] + Lactose [extracellular space] → ADP [cytosol] + H+ [cytosol] + Lactose [cytosol] + Phosphate [cytosol]
   Genes: WP_075011995.1 and WP_083426970.1 and WP_083426971.1

41. Laminoribiose transport via ABC-transporter
   ATP [cytosol] + H2O [cytosol] + Laminaribiose [extracellular space] → ADP [cytosol] + H+ [cytosol] + Phosphate [cytosol] + Laminaribiose [cytosol]

42. L malate reversible transport via proton symport
   H+ [extracellular space] + L-Malate [extracellular space] ⇌ H+ [cytosol] + L-Malate [cytosol]
   Genes: WP_075011685.1

43. Maltose transport via ABC system, EC 3.6.3.19
   ATP [cytosol] + H2O [cytosol] + Maltose [extracellular space] → ADP [cytosol] + H+ [cytosol] + Maltose [cytosol] + Phosphate [cytosol]
   Genes: (WP_075014800.1 and WP_075014801.1 and WP_075014802.1) or (WP_075015890.1 and WP_075015891.1 and WP_075015892.1)

44. MALTHPabc
   ATP [cytosol] + H2O [cytosol] + Maltoheptaose [extracellular space] → ADP [cytosol] + H+ [cytosol] + Maltoheptaose [cytosol] + Phosphate [cytosol]
   Genes: WP_075014800.1 and WP_075014801.1 and WP_075014802.1

45. Magnesium transport in/out via permease (no H+)
   Magnesium [extracellular space] → Magnesium [cytosol]
   Genes: WP_075012421.1 or WP_075012588.1

46. Manganese transport via ABC system, EC 3.6.3.35
   ATP [cytosol] + H2O [cytosol] + Mn2+ [extracellular space] → ADP [cytosol] + H+ [cytosol] + Mn2+ [cytosol] + Phosphate [cytosol]
   Genes: WP_075013540.1

47. Manganese transport in via proton symport
   H+ [extracellular space] + Mn2+ [extracellular space] → H+ [cytosol] + Mn2+ [cytosol]
   Genes: WP_075015615.1

48. Molybdate transport via ABC system, EC 3.6.3.29
   ATP [cytosol] + H2O [cytosol] + Molybdate [extracellular space] → ADP [cytosol] + H+ [cytosol] + Molybdate [cytosol] + Phosphate [cytosol]

49. Sodium proton antiporter (H:NA is 2)
   Sodium [cytosol] + 2 H+ [extracellular space] → 2 H+ [cytosol] + Sodium [extracellular space]
   Genes: WP_075014003.1

50. O-antigen unit (O5) translocase
   H+ [periplasm] + Undecaprenyl diphosphate galactose-rhamnose-mannose-abequose-acetyl [cytosol] → H+ [cytosol] + Undecaprenyl diphosphate galactose-rhamnose-mannose-abequose-acetyl [periplasm]

51. O-antigen unit (O5) translocase
   Undecaprenyl diphosphate galactose-rhamnose-mannose-abequose-acetyl [periplasm] → Undecaprenyl diphosphate galactose-rhamnose-mannose-abequose-acetyl [extracellular space]

52. Pdima translocase
   Phthiocerol dimycocerosate A (Mtb) [cytosol] → Phthiocerol dimycocerosate A (Mtb) [extracellular space]

53. Phosphate transport via ABC system, EC 3.6.3.27
   ATP [cytosol] + H2O [cytosol] + Phosphate [extracellular space] → ADP [cytosol] + H+ [cytosol] + 2 Phosphate [cytosol]
   Genes: WP_075013198.1

54. L-proline transport via ABC system
   ATP [cytosol] + H2O [cytosol] + L-Proline [extracellular space] → ADP [cytosol] + H+ [cytosol] + Phosphate [cytosol] + L-Proline [cytosol]
   Genes: WP_075012982.1 and WP_075013117.1 and WP_075013118.1 and WP_075013177.1

55. Raffinose transport in via proton symport
   H+ [extracellular space] + Raffinose [extracellular space] → H+ [cytosol] + Raffinose [cytosol]

56. D-ribose transport via ABC system, EC 3.6.3.17
   ATP [cytosol] + H2O [cytosol] + D-Ribose [extracellular space] → ADP [cytosol] + H+ [cytosol] + Phosphate [cytosol] + D-Ribose [cytosol]
   Genes: WP_075014800.1 and WP_075014801.1 and WP_075014802.1

57. Sulfate transport in via proton symport
   H+ [extracellular space] + Sulfate [extracellular space] → H+ [cytosol] + Sulfate [cytosol]
   Genes: WP_075014008.1

58. Sulfur diffusion
   Sulfur [extracellular space] ⇌ Sulfur [cytosol]
   Genes: none (spontaneous)

59. L threonine reversible transport via proton symport
   H+ [extracellular space] + L-Threonine [extracellular space] ⇌ H+ [cytosol] + L-Threonine [cytosol]
   Genes: WP_075012019.1

60. Trehalose  transport via ABC system
   ATP [cytosol] + H2O [cytosol] + Trehalose [extracellular space] → ADP [cytosol] + H+ [cytosol] + Phosphate [cytosol] + Trehalose [cytosol]
   Genes: WP_075014800.1 and WP_075014801.1 and WP_075014802.1

61. Uracil transport in via proton symport
   H+ [extracellular space] + Uracil [extracellular space] → H+ [cytosol] + Uracil [cytosol]
   Genes: WP_075015556.1

62. Xylotriose ABC transport
   ATP [cytosol] + H2O [cytosol] + Xylotriose [extracellular space] → ADP [cytosol] + H+ [cytosol] + Phosphate [cytosol] + Xylotriose [cytosol]

63. D-xylose transport via ABC system
   ATP [cytosol] + H2O [cytosol] + D-Xylose [extracellular space] → ADP [cytosol] + H+ [cytosol] + Phosphate [cytosol] + D-Xylose [cytosol]
   Genes: (WP_075014800.1 and WP_075014801.1 and WP_075014802.1) or (WP_075015019.1 and WP_075015020.1 and WP_075015021.1)

64. Xylobiose ABC transport
   ATP [cytosol] + H2O [cytosol] + Xylobiose [extracellular space] → ADP [cytosol] + H+ [cytosol] + Phosphate [cytosol] + Xylobiose [cytosol]

65. D-xylose transport in via proton symport
   H+ [extracellular space] + D-Xylose [extracellular space] → H+ [cytosol] + D-Xylose [cytosol]
   Genes: WP_083427081.1

66. Cobalt transport via ABC system
   ATP [cytosol] + H2O [cytosol] + Co2+ [extracellular space] → ADP [cytosol] + Co2+ [cytosol] + H+ [cytosol] + Phosphate [cytosol]
   Genes: WP_075012899.1 and WP_075012900.1 and WP_075012901.1

67. Cobalt (Co+2) transport via diffusion (extracellular to cytoplasm)
   Co2+ [cytosol] ⇌ Co2+ [extracellular space]
   Genes: WP_075012588.1

68. Copper transport via ABC system, EC 3.6.3.4
   ATP [cytosol] + H2O [cytosol] + Cu2+ [extracellular space] → ADP [cytosol] + Cu2+ [cytosol] + H+ [cytosol] + Phosphate [cytosol]
   Genes: WP_075014824.1

69. Copper export via ATPase, EC 3.6.3.4
   ATP [cytosol] + Cu2+ [cytosol] + H2O [cytosol] → ADP [cytosol] + H+ [cytosol] + Phosphate [cytosol] + Cu2+ [extracellular space]
   Genes: WP_075014824.1 or WP_075015881.1 or WP_083427075.1

70. NAKtr
   Potassium [cytosol] + Sodium [extracellular space] → Sodium [cytosol] + Potassium [extracellular space]
   Genes: WP_075015062.1

71. Zinc transport out via antiport
   Zinc [cytosol] + H+ [extracellular space] + Potassium [extracellular space] → H+ [cytosol] + Potassium [cytosol] + Zinc [extracellular space]
   Genes: WP_075012533.1

72. Zinc transport via ABC system, EC 3.6.3.5
   ATP [cytosol] + H2O [cytosol] + Zinc [extracellular space] → ADP [cytosol] + H+ [cytosol] + Phosphate [cytosol] + Zinc [cytosol]
   Genes: WP_075013540.1

Genes: WP_083427336.1, WP_075013755.1, WP_075011952.1, WP_075012982.1, WP_075013117.1, WP_075013118.1, WP_075013177.1, WP_075012899.1, WP_075012900.1, WP_075012901.1, WP_075012588.1, WP_075015623.1, WP_075014824.1, WP_075015881.1, WP_083427075.1, WP_075015042.1, WP_075014828.1, WP_075015822.1, WP_075013111.1, WP_075015842.1, WP_075012670.1, WP_075013972.1, WP_075014095.1, WP_075012513.1, WP_075014135.1, WP_075014250.1, WP_075011685.1, WP_075014800.1, WP_075014801.1, WP_075014802.1, WP_075011548.1, WP_075014785.1, WP_075014786.1, WP_075014787.1, WP_075014788.1, WP_075013692.1, WP_083427300.1, WP_083427663.1, WP_075011879.1, WP_075015631.1, WP_075015188.1, WP_083427081.1, WP_075011995.1, WP_083426970.1, WP_083426971.1, WP_075015890.1, WP_075015891.1, WP_075015892.1, WP_075012421.1, WP_075013540.1, WP_075015615.1, WP_075015062.1, WP_075014003.1, WP_075013198.1, WP_075014008.1, WP_075012019.1, WP_075015556.1, WP_075015019.1, WP_075015020.1, WP_075015021.1, WP_075012533.1